KBase model GCF_000300455.3: Lysine degradation
Organism: Kosakonia sacchari SP1
4 reactions and 3 genes.
The model file names no subsystems; reactions are grouped by the subsystem or pathway that their identifiers have in BiGG, VMH, KEGG or MetaCyc, so a group may be only a fragment of its pathway.

1. L-lysine carboxy-lyase (cadaverine-forming), EC 4.1.1.18
   L-Lysine + H+ => CO2 + Cadaverine  (cytosol)
   Genes: C813_RS41660

2. 6-Amino-2-oxohexanoate cyclation
   2-Oxo-6-aminocaproate => H2O + H+ + delta1-Piperideine-2-carboxylate  (cytosol)

3. L-Lysine 2,3-aminomutase, EC 5.4.3.2
   L-Lysine <=> L-beta-Lysine  (cytosol)
   Genes: epmB

4. Butanoyl-CoA:(acceptor) 2,3-oxidoreductase, EC 1.3.1.44, 1.3.8.1
   NADH + H+ + Crotonyl-CoA => NAD + Butyryl-CoA  (cytosol)
   Genes: fadE

Genes: C813_RS41660, epmB, fadE